Riboflavin metabolism in an organism or community that the file does not name
Subsystem of rk_E_siliculosus (natJimenez/eukaryo_methods), a genome-scale metabolic model of an organism or community that the file does not name. It holds 8 reactions and 8 genes.
The model file names no subsystems; reactions are grouped by the subsystem or pathway that their identifiers have in BiGG, VMH, KEGG or MetaCyc, so a group may be only a fragment of its pathway.

1. ATP:FMN adenylyltransferase (MNXR95501), EC 2.7.7.2
   ATP + FMN <-> Diphosphate + FAD  (system)
   Genes: CBJ30865.1 or CBJ48452.1
   Rhea 17240; KEGG R00161
   Note: Included by getKEGGModelForOrganism (using HMMs)

2. GTP 7,8-8,9-dihydrolase (diphosphate-forming) (MNXR100455), EC 3.5.4.25
   4 H2O + GTP <-> 2 Orthophosphate + Formate + 2,5-Diamino-6-(5-phospho-D-ribosylamino)pyrimidin-4(3H)-one  (system)
   Genes: CBN76675.1 or CBN78023.1
   Rhea 23707; KEGG R00425
   Note: Included by getKEGGModelForOrganism (using HMMs)

3. D-ribulose 5-phosphate formate-lyase (L-3,4-dihydroxybutan-2-one 4-phosphate-forming) (MNXR190887), EC 4.1.99.12
   D-Ribulose 5-phosphate <-> Formate + L-3,4-Dihydroxybutan-2-one 4-phosphate  (system)
   Genes: CBN76675.1 or CBN78023.1
   Rhea 18460; KEGG R07281
   Note: Included by getKEGGModelForOrganism (using HMMs)

4. 5-amino-6-(D-ribitylamino)uracil butanedionetransferase (MNXR192629), EC 2.5.1.78
   5-Amino-6-(1-D-ribitylamino)uracil + L-3,4-Dihydroxybutan-2-one 4-phosphate <-> 2 H2O + Orthophosphate + 6,7-Dimethyl-8-(D-ribityl)lumazine  (system)
   Genes: CBN77125.1
   Rhea 26155; KEGG R04457
   Note: Included by getKEGGModelForOrganism (using HMMs)

5. 6,7-Dimethyl-8-(1-D-ribityl)lumazine:6,7-dimethyl-8-(1-D-ribityl)lumazine 2,3-butanediyltransferase (MNXR192029), EC 2.5.1.9
   2 6,7-Dimethyl-8-(D-ribityl)lumazine <-> Riboflavin + 5-Amino-6-(1-D-ribitylamino)uracil  (system)
   Genes: CBN76150.1
   Rhea 20775; KEGG R00066
   Note: Included by getKEGGModelForOrganism (using HMMs)

6. 2,5-Diamino-6-hydroxy-4-(5-phosphoribosylamino)-pyrimidine 2-aminohydrolase (MNXR189560), EC 3.5.4.26
   H2O + 2,5-Diamino-6-(5-phospho-D-ribosylamino)pyrimidin-4(3H)-one <-> Ammonia + 5-Amino-6-(5'-phosphoribosylamino)uracil  (system)
   Genes: CBN75583.1
   Rhea 21871; KEGG R03459
   Note: Included by getKEGGModelForOrganism (using HMMs)

7. 5-amino-6-(5-phosphoribitylamino)uracil:NADP+ 1'-oxidoreductase (MNXR95898), EC 1.1.1.193
   NADP+ + 5-Amino-6-(5'-phospho-D-ribitylamino)uracil <-> NADPH + H+ + 5-Amino-6-(5'-phosphoribosylamino)uracil  (system)
   Genes: CBN75583.1
   Rhea 17848; KEGG R03458
   Note: Included by getKEGGModelForOrganism (using HMMs)

8. 2,5-diamino-6-(5-phospho-D-ribitylamino)pyrimidin-4(3H)-one 2-aminohydrolase (MNXR112805)
   H2O + 2,5-Diamino-6-(5-phospho-D-ribitylamino)pyrimidin-4(3H)-one <-> Ammonia + 5-Amino-6-(5'-phospho-D-ribitylamino)uracil  (system)
   Genes: CBN76557.1
   KEGG R09377
   Note: Included by getKEGGModelForOrganism (using HMMs)